# Cardiolipin Biosynthesis CL(22:6(4Z,7Z,10Z,13Z,16Z,19Z)/20:3(11Z,14Z,17Z)/14:0/18:0) (SMP0249547)

Organism: Homo sapiens
Category: Metabolite Pathway / Metabolic

## Summary
Cardiolipin (CL) is an important component of the inner mitochondrial membrane where it constitutes about 20% of the total lipid composition. It is essential for the optimal function of numerous enzymes that are involved in mitochondrial energy metabolism (Wikipedia). Cardiolipin biosynthesis occurs mainly in the mitochondria, but there also exists an alternative synthesis route for CDP-diacylglycerol that takes place in the endoplasmic reticulum. This second route may supplement this pathway. All membrane-localized enzymes are coloured dark green in the image. First, dihydroxyacetone phosphate (or glycerone phosphate) from glycolysis is used by the cytosolic enzyme glycerol-3-phosphate dehydrogenase [NAD(+)] to synthesize sn-glycerol 3-phosphate. Second, the mitochondrial outer membrane enzyme glycerol-3-phosphate acyltransferase esterifies an acyl-group to the sn-1 position of sn-glycerol 3-phosphate to form 1-acyl-sn-glycerol 3-phosphate (lysophosphatidic acid or LPA). Third, the enzyme 1-acyl-sn-glycerol-3-phosphate acyltransferase converts LPA into phosphatidic acid (PA or 1,2-diacyl-sn-glycerol 3-phosphate) by esterifying an acyl-group to the sn-2 position of the glycerol backbone. PA is then transferred to the inner mitochondrial membrane to continue cardiolipin synthesis. Fourth, magnesium-dependent phosphatidate cytidylyltransferase catalyzes the conversion of PA into CDP-diacylglycerol. Fifth, CDP-diacylglycerol--glycerol-3-phosphate 3-phosphatidyltransferase synthesizes phosphatidylglycerophosphate (PGP). Sixth, phosphatidylglycerophosphatase and protein-tyrosine phosphatase dephosphorylates PGP to form phosphatidylglycerol (PG). Last, cardiolipin synthase catalyzes the synthesis of cardiolipin by transferring a phosphatidyl group from a second CDP-diacylglycerol to PG. It requires a divalent metal cation cofactor.

## Reactions among these elements
1. Dihydroxyacetone phosphate + NADH => Glycerol 3-phosphate + NAD; enzyme: Glycerol-3-phosphate dehydrogenase [NAD(+)], cytoplasmic (GPD1)
2. Docosahexaenoyl-CoA + Glycerol 3-phosphate => Coenzyme A + LysoPA(22:6(4Z,7Z,10Z,13Z,16Z,19Z)/0:0); enzyme: Glycerol-3-phosphate acyltransferase (GPAM)

## Proteins
Glycerol-3-phosphate dehydrogenase [NAD(+)], cytoplasmic (GPD1, P21695); 1-Acyl-sn-glycerol-3-phosphate acyltransferase epsilon (AGPAT5, Q9NUQ2); Phosphatidate cytidylyltransferase 2 (CDS2, O95674); CDP-diacylglycerol--glycerol-3-phosphate 3-phosphatidyltransferase, mitochondrial (PGS1, Q32NB8); Phosphatidylglycerophosphatase and protein-tyrosine phosphatase 1 (PTPMT1, Q8WUK0); Cardiolipin synthase (CRLS1, Q9UJA2); Glycerol-3-phosphate acyltransferase

## Genes in the diagram
GPAM

## Metabolites
CDP-DG(14:0/18:0); Coenzyme A; Cytidine monophosphate; Cytidine triphosphate; Dihydroxyacetone phosphate; Docosahexaenoyl-CoA; Eicosatrienoyl-CoA; Glycerol 3-phosphate; Hydrogen Ion; LysoPA(22:6(4Z,7Z,10Z,13Z,16Z,19Z)/0:0); NAD; NADH; PG(16:0/16:0); Phosphate; Pyrophosphate; Water

## References
PMID 16678169, PMID 21173190, PMID 22409430, PMID 16460752, PMID 24549054, PMID 7772607, PMID 14702039, PMID 17974005